N-glycan synthesis in Homo sapiens
Subsystem of ecModel (SysBioChalmers/EnzymeConstrained_humanModels), a genome-scale metabolic model of Homo sapiens. It holds 38 reactions and 20 genes.
The model file names no subsystems; reactions are grouped by the subsystem or pathway that their identifiers have in BiGG, VMH, KEGG or MetaCyc, so a group may be only a fragment of its pathway.

1. Dolichol-Phosphate Phosphohydrolase, Human (Liver) (DOLPH_Ler), EC 3.1.3.51
   0.1 dolichyl-phosphate-D-mannose + 0.1 G00006 => 0.1 dolichyl-phosphate + H+ + 0.1 (Alpha-D-Mannosyl)5-Beta-D-Mannosyl-Diacetylchitobiosyldiphosphodolichol, Human Liver Homolog  (endoplasmic reticulum)

2. Dolichyl-Phosphate-Glucose-Glycolipid Alpha-Glucosyltransferase (Liver) (No1) (DOLPGT3_LerNo1)
   0.1 dolichyl-phosphate [endoplasmic reticulum] + H2O [endoplasmic reticulum] + 5.08751e-08 prot_Q5BKT4 [extracellular] => 0.1 dolichol [endoplasmic reticulum] + Pi [endoplasmic reticulum]
   Genes: ALG10

3. Dolichyl-Phosphate D-Mannosyltransferase (Liver) (arm) (arm_DOLPMT_L)
   0.1 dolichyl-phosphate-D-mannose + 0.1 (Alpha-D-Mannosyl)5-Beta-D-Mannosyl-Diacetylchitobiosyldiphosphodolichol, Human Liver Homolog => pmet_DOLPMT_L  (endoplasmic reticulum)
   Genes: DPM1 or DPM2 or DPM3

4. GDPmannose:Chitobiosyldiphosphodolichol Beta-D-Mannosyltransferase (Liver) (No1) (BDMT_LNo1)
   GDP-mannose [cytosol] + 0.1 N,N-chitobiosyldiphosphodolichol [cytosol] + 95.7854 prot_Q9BT22 [extracellular] => 0.1 beta-D-mannosyldiacetylchitobiosyldiphosphodolichol [cytosol] + GDP [cytosol] + H+ [cytosol]
   Genes: ALG1

5. Glycolipid 1, 3-Alpha-D-Mannosyltransferase (Liver) (No1) (G13MT_LNo1)
   0.1 beta-D-mannosyldiacetylchitobiosyldiphosphodolichol [cytosol] + GDP-mannose [cytosol] + 95.7854 prot_Q9H553 [extracellular] => 0.1 alpha-D-mannosyl-beta-D-mannosyl-diacetylchitobiosyldiphosphodolichol [cytosol] + GDP [cytosol] + H+ [cytosol]
   Genes: ALG2

6. Dolichyl-Phosphate-Glucose-Glycolipid Alpha-Glucosyltransferase (Liver) (No1) (DOLPGT1_LerNo1)
   0.1 dolichyl-D-glucosyl-phosphate [endoplasmic reticulum] + 0.1 G10598 [endoplasmic reticulum] + 5.08751e-08 prot_Q9Y672 [extracellular] => 0.1 dolichyl-phosphate [endoplasmic reticulum] + 0.1 G10599 [endoplasmic reticulum] + H+ [endoplasmic reticulum]
   Genes: ALG6

7. Dolichyl-Phosphate-Glucose-Glycolipid Alpha-Glucosyltransferase (Liver) (No1) (DOLPGT2_LerNo1)
   0.1 dolichyl-D-glucosyl-phosphate [endoplasmic reticulum] + 0.1 G10599 [endoplasmic reticulum] + 5.08751e-08 prot_Q9BVK2 [extracellular] => 0.1 (Glc)3 (GlcNAc)2 (Man)9 (PP-Dol)1 [endoplasmic reticulum] + 0.1 dolichyl-phosphate [endoplasmic reticulum] + H+ [endoplasmic reticulum]
   Genes: ALG8

8. Dolichyl-Diphosphooligosaccharide:Protein-L-Asparagine Oligopolysaccharidotransferase (Liver) (DOLASNT_Ler), EC 2.4.1.119
   0.1 (Glc)3 (GlcNAc)2 (Man)9 (PP-Dol)1 + L-asparagine => (alpha-D-Glucosyl)3-(alpha-D-mannosyl)8-beta-D-mannosyl-diacetylchitobiosyl-L-asparagine (protein) + 0.1 dolichyl-diphosphate + H+  (endoplasmic reticulum)
   Genes: RPN2 or DAD1 or RPN1 or DDOST

9. Dolichyl-Diphosphate Phosphohydrolase, Human (Liver) (No1) (DOLDPP_LerNo1)
   0.1 dolichyl-diphosphate [endoplasmic reticulum] + H2O [endoplasmic reticulum] + 1.15741e-06 prot_Q86YN1 [extracellular] => 0.1 dolichyl-phosphate [endoplasmic reticulum] + H+ [endoplasmic reticulum] + Pi [endoplasmic reticulum]
   Genes: DOLPP1

10. Dolichyl-Phosphate-Mannose-Glycolipid Alpha-Mannosyltransferase (Liver) (No1) (DOLPMT1_LerNo1)
   0.1 dolichyl-phosphate-D-mannose [endoplasmic reticulum] + 0.1 (Alpha-D-Mannosyl)6-Beta-D-Mannosyl-Diacetylchitobiosyldiphosphodolichol, Human Liver Homolog [endoplasmic reticulum] + 5.08751e-08 prot_Q92685 [extracellular] => 0.1 dolichyl-phosphate [endoplasmic reticulum] + H+ [endoplasmic reticulum] + 0.1 (Alpha-D-Mannosyl)7-Beta-D-Mannosyl-Diacetylchitobiosyldiphosphodolichol, Human Liver Homolog [endoplasmic reticulum]
   Genes: ALG3

11. Dolichyl-Phosphate-Mannose-Glycolipid Alpha-Mannosyltransferase (Liver) (No1) (DOLPMT3_LerNo1)
   0.1 dolichyl-phosphate [cytosol] + GDP-mannose [cytosol] + 95.7854 prot_Q9BV10 [extracellular] => 0.1 dolichyl-phosphate-D-mannose [cytosol] + GDP [cytosol]
   Genes: ALG12

12. UDP-GlcNac:Dolichol-Phosphate GlcNac Phosphotransferase (Liver) (No1) (GLCNACPT_LNo1)
   0.1 dolichyl-phosphate [cytosol] + UDP-N-acetylglucosamine [cytosol] + 0.000179211 prot_Q9H3H5 [extracellular] => 0.1 N-acetyl-D-glucosaminyldiphosphodolichol [cytosol] + UMP [cytosol]
   Genes: DPAGT1

13. UDPglucose:Dolichyl-Phosphate Beta-D-Glucosyltransferase (Liver) (No1) (UDPDOLPT_LNo1)
   0.1 dolichyl-phosphate [cytosol] + UDP-glucose [cytosol] + 3.85802e-06 prot_Q9Y673 [extracellular] => UDP [cytosol] + 0.1 dolichyl-D-glucosyl-phosphate [cytosol]
   Genes: ALG5

14. Dolichyl-Diphosphooligosaccharide:Protein-L-Asparagine Oligopolysaccharidotransferase (Uterus) (DOLASNT_Uer), EC 2.4.1.119
   L-asparagine + 0.1 (Alpha-D-Glucosyl)3-(Alpha-D-Mannosyl)8-Beta-D-Mannosyl-Diacetylchitobiosyldiphosphodolichol, Human Uterine Homolog => (alpha-D-Glucosyl)3-(alpha-D-mannosyl)8-beta-D-mannosyl-diacetylchitobiosyl-L-asparagine (protein) + H+ + 0.1 Dolichol Diphosphate, Human Uterine Homolog  (endoplasmic reticulum)
   Genes: RPN2 or DAD1 or RPN1 or DDOST

15. Dolichyl-Diphosphate Phosphohydrolase, Human (Uterus) (No1) (DOLDPP_UerNo1)
   H2O [endoplasmic reticulum] + 0.1 Dolichol Diphosphate, Human Uterine Homolog [endoplasmic reticulum] + 1.15741e-06 prot_Q86YN1 [extracellular] => H+ [endoplasmic reticulum] + Pi [endoplasmic reticulum] + 0.1 Dolichyl Phosphate [endoplasmic reticulum]
   Genes: DOLPP1

16. Dolichyl-Phosphate-Glucose-Glycolipid Alpha-Glucosyltransferase (Uterus) (No1) (DOLPGT3_UerNo1)
   H2O [endoplasmic reticulum] + 0.1 Dolichyl Phosphate [endoplasmic reticulum] + 5.08751e-08 prot_Q5BKT4 [extracellular] => Pi [endoplasmic reticulum] + 0.1 Dolichol, Human Uterine Homolog [endoplasmic reticulum]
   Genes: ALG10

17. Dolichol Diffusion, Human (Uterus) (DOLICHOL_Uter), EC 3.6.1.43
   0.1 Dolichol, Human Uterine Homolog [endoplasmic reticulum] => 0.1 Dolichol, Human Uterine Homolog [cytosol]

18. Dolichol Kinase, Human (Uterus) (DOLK_U), EC 2.7.1.108
   CTP + 0.1 Dolichol, Human Uterine Homolog => CDP + H+ + 0.1 Dolichyl Phosphate  (cytosol)

19. Dolichyl-Phosphate-Mannose-Glycolipid Alpha-Mannosyltransferase (Uterus) (No1) (DOLPMT3_UerNo1)
   GDP-mannose [cytosol] + 0.1 Dolichyl Phosphate [cytosol] + 95.7854 prot_Q9BV10 [extracellular] => GDP [cytosol] + 0.1 Dolichyl Phosphate D-Mannose, Human Uterine Homolog [cytosol]
   Genes: ALG12

20. Dolichol-Phosphate Mannose Flippase (Uterus) (DOLMANP_Uter), EC 3.1.4.48
   0.1 Dolichyl Phosphate D-Mannose, Human Uterine Homolog [cytosol] => 0.1 Dolichyl Phosphate D-Mannose, Human Uterine Homolog [endoplasmic reticulum]

21. Dolichol-Phosphate Phosphohydrolase, Human (Uterus) (DOLPH_Uer), EC 3.1.3.51
   0.1 Dolichyl Phosphate D-Mannose, Human Uterine Homolog + 0.1 (Alpha-D-Mannosyl)4-Beta-D-Mannosyl-Diacetylchitobiosyldiphosphodolichol, Human Uterine Homolog => H+ + 0.1 Dolichyl Phosphate + 0.1 (Alpha-D-Mannosyl)5-Beta-D-Mannosyl-Diacetylchitobiosyldiphosphodolichol, Human Uterine Homolog  (endoplasmic reticulum)

22. Dolichyl-Phosphate D-Mannosyltransferase (Uterus) (arm) (arm_DOLPMT_U)
   0.1 Dolichyl Phosphate D-Mannose, Human Uterine Homolog + 0.1 (Alpha-D-Mannosyl)5-Beta-D-Mannosyl-Diacetylchitobiosyldiphosphodolichol, Human Uterine Homolog => pmet_DOLPMT_U  (endoplasmic reticulum)
   Genes: DPM1 or DPM2 or DPM3

23. Dolichyl-Phosphate-Mannose-Glycolipid Alpha-Mannosyltransferase (Uterus) (DOLPMT2_Uer), EC 2.4.1.130
   0.1 Dolichyl Phosphate D-Mannose, Human Uterine Homolog + 0.1 (Alpha-D-Mannosyl)7-Beta-D-Mannosyl-Diacetylchitobiosyldiphosphodolichol, Human Uterine Homolog => H+ + 0.1 Dolichyl Phosphate + 0.1 (Alpha-D-Mannosyl)8-Beta-D-Mannosyl-Diacetylchitobiosyldiphosphodolichol, Human Uterine Homolog  (endoplasmic reticulum)
   Genes: DPM1 or DPM2 or DPM3

24. Dolichol Phosphate Flippase (Uterus) (DOLP_Uter)
   0.1 Dolichyl Beta-D-Glucosyl Phosphate, Human Uterine Homolog + 0.1 (Alpha-D-Mannosyl)8-Beta-D-Mannosyl-Diacetylchitobiosyldiphosphodolichol, Human Uterine Homolog => H+ + 0.1 Dolichyl Phosphate + 0.1 Alpha-D-Glucosyl-(Alpha-D-Mannosyl)8-Beta-D-Mannosyl-Diacetylchitobiosyldiphosphodolichol, Human Uterine Homolog  (endoplasmic reticulum)

25. Dolichyl-Phosphate-Glucose-Glycolipid Alpha-Glucosyltransferase (Uterus) (No1) (DOLPGT1_UerNo1)
   0.1 Dolichyl Beta-D-Glucosyl Phosphate, Human Uterine Homolog [endoplasmic reticulum] + 0.1 Alpha-D-Glucosyl-(Alpha-D-Mannosyl)8-Beta-D-Mannosyl-Diacetylchitobiosyldiphosphodolichol, Human Uterine Homolog [endoplasmic reticulum] + 5.08751e-08 prot_Q9Y672 [extracellular] => H+ [endoplasmic reticulum] + 0.1 Dolichyl Phosphate [endoplasmic reticulum] + 0.1 (Alpha-D-Glucosyl)2-(Alpha-D-Mannosyl)8-Beta-D-Mannosyl-Diacetylchitobiosyldiphosphodolichol, Human Uterine Homolog [endoplasmic reticulum]
   Genes: ALG6

26. Dolichyl-Phosphate-Glucose-Glycolipid Alpha-Glucosyltransferase (Uterus) (No1) (DOLPGT2_UerNo1)
   0.1 Dolichyl Beta-D-Glucosyl Phosphate, Human Uterine Homolog [endoplasmic reticulum] + 0.1 (Alpha-D-Glucosyl)2-(Alpha-D-Mannosyl)8-Beta-D-Mannosyl-Diacetylchitobiosyldiphosphodolichol, Human Uterine Homolog [endoplasmic reticulum] + 5.08751e-08 prot_Q9BVK2 [extracellular] => H+ [endoplasmic reticulum] + 0.1 Dolichyl Phosphate [endoplasmic reticulum] + 0.1 (Alpha-D-Glucosyl)3-(Alpha-D-Mannosyl)8-Beta-D-Mannosyl-Diacetylchitobiosyldiphosphodolichol, Human Uterine Homolog [endoplasmic reticulum]
   Genes: ALG8

27. Dolichyl-Phosphate-Mannose-Glycolipid Alpha-Mannosyltransferase (Uterus) (No1) (DOLPMT1_UerNo1)
   0.1 Dolichyl Phosphate D-Mannose, Human Uterine Homolog [endoplasmic reticulum] + 0.1 (Alpha-D-Mannosyl)6-Beta-D-Mannosyl-Diacetylchitobiosyldiphosphodolichol, Human Uterine Homolog [endoplasmic reticulum] + 5.08751e-08 prot_Q92685 [extracellular] => H+ [endoplasmic reticulum] + 0.1 Dolichyl Phosphate [endoplasmic reticulum] + 0.1 (Alpha-D-Mannosyl)7-Beta-D-Mannosyl-Diacetylchitobiosyldiphosphodolichol, Human Uterine Homolog [endoplasmic reticulum]
   Genes: ALG3

28. UDP-GlcNac:Dolichol-Phosphate GlcNac Phosphotransferase (Uterus) (No1) (GLCNACPT_UNo1)
   UDP-N-acetylglucosamine [cytosol] + 0.1 Dolichyl Phosphate [cytosol] + 0.000179211 prot_Q9H3H5 [extracellular] => UMP [cytosol] + 0.1 N-Acetyl-D-Glucosaminyldiphosphodolichol, Human Uterine Homolog [cytosol]
   Genes: DPAGT1

29. UDP-GlcNac:N-Acetyl-D-Glucosaminyl Diphosphodolichol N-Acetyl-D-Glucosaminyltransferase (Uterus) (GLCNACT_U), EC 2.4.1.141
   UDP-N-acetylglucosamine + 0.1 N-Acetyl-D-Glucosaminyldiphosphodolichol, Human Uterine Homolog => H+ + UDP + 0.1 N,N-Diacetylchitobiosyldiphosphodolichol, Human Uterine Homolog  (cytosol)
   Genes: GYG2 or GYS1 or GYG1

30. GDPmannose:Chitobiosyldiphosphodolichol Beta-D-Mannosyltransferase (Uterus) (No1) (BDMT_UNo1)
   GDP-mannose [cytosol] + 0.1 N,N-Diacetylchitobiosyldiphosphodolichol, Human Uterine Homolog [cytosol] + 95.7854 prot_Q9BT22 [extracellular] => GDP [cytosol] + H+ [cytosol] + 0.1 Beta-D-Mannosyldiacetylchitobiosyldiphosphodolichol, Human Uterine Homolog [cytosol]
   Genes: ALG1

31. Glycolipid 1, 3-Alpha-D-Mannosyltransferase (Uterus) (No1) (G13MT_UNo1)
   GDP-mannose [cytosol] + 0.1 Beta-D-Mannosyldiacetylchitobiosyldiphosphodolichol, Human Uterine Homolog [cytosol] + 95.7854 prot_Q9H553 [extracellular] => GDP [cytosol] + H+ [cytosol] + 0.1 Alpha-D-Mannosyl-Beta-D-Mannosyl-Diacylchitobiosyldiphosphodolichol, Human Uterine Homolog [cytosol]
   Genes: ALG2

32. Glycolipid 1, 6-Alpha-D-Mannosyltransferase (Uterus) (G16MT_U), EC 2.4.1.38
   GDP-mannose + 0.1 Alpha-D-Mannosyl-Beta-D-Mannosyl-Diacylchitobiosyldiphosphodolichol, Human Uterine Homolog => GDP + H+ + 0.1 (Alpha-D-Mannosyl)2-Beta-D-Mannosyl-Diacetylchitobiosyldiphosphodolichol, Human Uterine Homolog  (cytosol)

33. Glycolipid 1, 2-Alpha-D-Mannosyltransferase (Uterus) (G12MT1_U), EC 2.4.1.131
   GDP-mannose + 0.1 (Alpha-D-Mannosyl)2-Beta-D-Mannosyl-Diacetylchitobiosyldiphosphodolichol, Human Uterine Homolog => GDP + H+ + 0.1 (Alpha-D-Mannosyl)3-Beta-D-Mannosyl-Diacetylchitodiphosphodolichol, Human Uterine Homolog  (cytosol)

34. Glycolipid 1, 2-Alpha-D-Mannosyltransferase (Uterus) (G12MT2_U), EC 2.4.1.131
   GDP-mannose + 0.1 (Alpha-D-Mannosyl)3-Beta-D-Mannosyl-Diacetylchitodiphosphodolichol, Human Uterine Homolog => GDP + H+ + 0.1 (Alpha-D-Mannosyl)4-Beta-D-Mannosyl-Diacetylchitobiosyldiphosphodolichol, Human Uterine Homolog  (cytosol)

35. Transport of (Alpha-D-Mannosyl)4-Beta-D-Mannosyl-Diacetylchitobiosyldiphosphodolichol Flippase (M4MPDOL_Uter)
   (Alpha-D-Mannosyl)4-Beta-D-Mannosyl-Diacetylchitobiosyldiphosphodolichol, Human Uterine Homolog [cytosol] => (Alpha-D-Mannosyl)4-Beta-D-Mannosyl-Diacetylchitobiosyldiphosphodolichol, Human Uterine Homolog [endoplasmic reticulum]

36. UDPglucose:Dolichyl-Phosphate Beta-D-Glucosyltransferase (Uterus) (No1) (UDPDOLPT_UNo1)
   UDP-glucose [cytosol] + 0.1 Dolichyl Phosphate [cytosol] + 3.85802e-06 prot_Q9Y673 [extracellular] => UDP [cytosol] + 0.1 Dolichyl Beta-D-Glucosyl Phosphate, Human Uterine Homolog [cytosol]
   Genes: ALG5

37. Dolichyl Beta-D-Glucosyl Phosphate Flippase (Uterus) (DOLGLCP_Uter)
   0.1 Dolichyl Beta-D-Glucosyl Phosphate, Human Uterine Homolog [cytosol] => 0.1 Dolichyl Beta-D-Glucosyl Phosphate, Human Uterine Homolog [endoplasmic reticulum]

38. Dolichol Diffusion, Human (Uterus) (reversible) (DOLICHOL_Uter_REV), EC 3.6.1.43
   0.1 Dolichol, Human Uterine Homolog [cytosol] => 0.1 Dolichol, Human Uterine Homolog [endoplasmic reticulum]

Genes: RPN2, DAD1, RPN1, DDOST, DPM1, DPM2, DPM3, GYG2, GYS1, GYG1, ALG1, DOLPP1, ALG6, ALG8, ALG10, ALG3, ALG12, ALG2, DPAGT1, ALG5